modelColonErrors (franciscozorrilla/Chalmers-iGEM2018): Protein degradation
Organism: an organism or community that the file does not name
7 reactions.

1. HMR_5259
   albumin + 304 ATP + 304 H2O => 304 ADP + 63 alanine + 27 arginine + 17 asparagine + 36 aspartate + 35 cysteine + 62 glutamate + 20 glutamine + 13 glycine + 16 histidine + 9 isoleucine + 64 leucine + 60 lysine + 7 methionine + 35 phenylalanine + 304 Pi + 24 proline + 28 serine + 29 threonine + 2 tryptophan + 19 tyrosine + 43 valine  (lysosome)

2. HMR_5282
   apoE + 158 ATP + 158 H2O => 158 ADP + 39 alanine + 34 arginine + asparagine + 11 aspartate + 2 cysteine + 40 glutamate + 32 glutamine + 18 glycine + 2 histidine + 2 isoleucine + 41 leucine + 13 lysine + 8 methionine + 4 phenylalanine + 158 Pi + 8 proline + 14 serine + 12 threonine + 8 tryptophan + 4 tyrosine + 24 valine  (lysosome)

3. HMR_5284
   apoA1 + 133 ATP + 133 H2O => 133 ADP + 23 alanine + 17 arginine + 5 asparagine + 16 aspartate + 30 glutamate + 19 glutamine + 11 glycine + 6 histidine + 41 leucine + 22 lysine + 4 methionine + 8 phenylalanine + 133 Pi + 10 proline + 16 serine + 12 threonine + 5 tryptophan + 7 tyrosine + 15 valine  (lysosome)

4. HMR_5285
   142 ATP + 142 H2O + STAR => 142 ADP + 21 alanine + 20 arginine + 11 asparagine + 10 aspartate + 5 cysteine + 22 glutamate + 17 glutamine + 21 glycine + 6 histidine + 10 isoleucine + 31 leucine + 19 lysine + 12 methionine + 6 phenylalanine + 142 Pi + 12 proline + 20 serine + 12 threonine + 5 tryptophan + 4 tyrosine + 21 valine  (lysosome)

5. HMR_5286
   96 ATP + GM2A + 96 H2O => 96 ADP + 10 alanine + 4 arginine + 3 asparagine + 9 aspartate + 8 cysteine + 11 glutamate + 4 glutamine + 13 glycine + 3 histidine + 12 isoleucine + 28 leucine + 11 lysine + 4 methionine + 5 phenylalanine + 96 Pi + 19 proline + 20 serine + 10 threonine + 3 tryptophan + 4 tyrosine + 12 valine  (lysosome)

6. HMR_5287
   apocytochrome-C + 162 ATP + 162 H2O => 162 ADP + 38 alanine + 23 arginine + 5 asparagine + 14 aspartate + 6 cysteine + 15 glutamate + 7 glutamine + 28 glycine + 10 histidine + 6 isoleucine + 37 leucine + 14 lysine + 14 methionine + 10 phenylalanine + 162 Pi + 26 proline + 25 serine + 10 threonine + 3 tryptophan + 14 tyrosine + 20 valine  (lysosome)

7. HMR_5288, EC 4.2.1.134
   175 ATP + glycogenin + 175 H2O => 175 ADP + 22 alanine + 12 arginine + 12 asparagine + 26 aspartate + 6 cysteine + 15 glutamate + 14 glutamine + 18 glycine + 9 histidine + 12 isoleucine + 39 leucine + 18 lysine + 8 methionine + 20 phenylalanine + 175 Pi + 15 proline + 31 serine + 25 threonine + 7 tryptophan + 13 tyrosine + 28 valine  (cytosol)